AGORA2 Clostridium sp BNL1100: Terpenoid backbone biosynthesis
Organism: Clostridium sp BNL1100
14 reactions and 10 genes.

1. 1-deoxy-D-xylulose 5-phosphate synthase (DXPS), EC 4.1.3.37
   Glyceraldehyde 3-phosphate + H+ + Pyruvate -> CO2 + 1-deoxy-D-xylulose 5-phosphate  (cytosol)
   Genes: CLO1100_RS10810

2. 1-deoxy-D-xylulose reductoisomerase, reversible (DXPRIr), EC 1.1.1.267
   1-deoxy-D-xylulose 5-phosphate + H+ + NADPH <-> 2-C-methyl-D-erythritol 4-phosphate + NADP+  (cytosol)
   Genes: CLO1100_RS06980

3. 2-C-methyl-D-erythritol 4-phosphate cytidylyltransferase (MEPCT), EC 2.7.7.60
   2-C-methyl-D-erythritol 4-phosphate + CTP + H+ -> 4-(cytidine 5-diphospho)-2-C-methyl-D-erythritol + Diphosphate  (cytosol)
   Genes: CLO1100_RS01815

4. 4-(cytidine 5-diphospho)-2-C-methyl-D-erythritol kinase (CDPMEK), EC 2.7.1.148
   4-(cytidine 5-diphospho)-2-C-methyl-D-erythritol + ATP -> 2-phospho-4-(cytidine 5-diphospho)-2-C-methyl-D-erythritol + ADP + H+  (cytosol)
   Genes: CLO1100_RS00125

5. 2-C-methyl-D-erythritol 2,4-cyclodiphosphate synthase (MECDPS), EC 4.6.1.12
   2-phospho-4-(cytidine 5-diphospho)-2-C-methyl-D-erythritol -> 2-C-methyl-D-erythritol 2,4-cyclodiphosphate + CMP  (cytosol)
   Genes: CLO1100_RS01825

6. 2C-methyl-D-erythritol 2,4 cyclodiphosphate dehydratase (MECDPDH2), EC 1.17.7.1
   2-C-methyl-D-erythritol 2,4-cyclodiphosphate + NADH -> 1-hydroxy-2-methyl-2-(E)-butenyl 4-diphosphate + H2O + NAD+  (cytosol)
   Genes: CLO1100_RS06990

7. 1-hydroxy-2-methyl-2-(E)-butenyl 4-diphosphate reductase (dmpp) (DMPPS), EC 1.17.1.2
   1-hydroxy-2-methyl-2-(E)-butenyl 4-diphosphate + H+ + NADH -> Dimethylallyl diphosphate + H2O + NAD+  (cytosol)
   Genes: CLO1100_RS09875

8. 4-hydroxy-3-methylbut-2-enyl diphosphate reductase (NADP), reversible (DMPPS2r), EC 1.17.1.2
   1-hydroxy-2-methyl-2-(E)-butenyl 4-diphosphate + H+ + NADPH <-> Dimethylallyl diphosphate + H2O + NADP+  (cytosol)
   Genes: CLO1100_RS09875

9. 1-hydroxy-2-methyl-2-(E)-butenyl 4-diphosphate reductase (ipdp) (IPDPS), EC 1.17.1.2
   1-hydroxy-2-methyl-2-(E)-butenyl 4-diphosphate + H+ + NADH -> H2O + Isopentenyl diphosphate + NAD+  (cytosol)
   Genes: CLO1100_RS09875

10. geranylgeranyltranstransferase (GGTT), EC 2.5.1.81
   2-trans,6-trans,10-trans-geranylgeranyl diphosphate(3-) + Isopentenyl diphosphate -> all-trans-Pentaprenyl diphosphate + Diphosphate  (cytosol)
   Genes: CLO1100_RS09000 or (CLO1100_RS08995 or CLO1100_RS14315)

11. trans-pentaprenyltranstransferase (PPTT), EC 2.5.1.90
   Isopentenyl diphosphate + all-trans-Pentaprenyl diphosphate -> all-trans-Hexaprenyl diphosphate + Diphosphate  (cytosol)
   Genes: CLO1100_RS09000 or (CLO1100_RS08995 or CLO1100_RS14315)

12. trans-hexaprenyltranstransferase (HEXTT), EC 2.5.1.30
   all-trans-Hexaprenyl diphosphate + Isopentenyl diphosphate -> all-trans-Heptaprenyl diphosphate + Diphosphate  (cytosol)
   Genes: (CLO1100_RS08995 or CLO1100_RS14315) and CLO1100_RS09000

13. all-trans-Heptaprenyltransferase (HETT), EC 2.5.1.90
   all-trans-Heptaprenyl diphosphate + Isopentenyl diphosphate -> all-trans-Octaprenyl diphosphate + Diphosphate  (cytosol)

14. isopentenyl-diphosphateNAD(P)+ oxidoreductase (IPDPS2), EC 1.17.1.2
   1-hydroxy-2-methyl-2-(E)-butenyl 4-diphosphate + H+ + NADPH -> H2O + Isopentenyl diphosphate + NADP+  (cytosol)
   Genes: CLO1100_RS09875

Genes: CLO1100_RS00125, CLO1100_RS09875, CLO1100_RS06980, CLO1100_RS10810, CLO1100_RS09000, CLO1100_RS08995, CLO1100_RS14315, CLO1100_RS06990, CLO1100_RS01825, CLO1100_RS01815